One subsystem of SRR9222294.asm1 (Gibbons-Lab/2021_microbiome_course_data), a genome-scale metabolic model of an organism or community that the file does not name: 17 reactions and 13 genes.
The model file names no subsystems; reactions are grouped by the subsystem or pathway that their identifiers have in BiGG, VMH, KEGG or MetaCyc, so a group may be only a fragment of its pathway.

1. 3-deoxy-D-arabino-heptulosonate 7-phosphate synthetase, EC 2.5.1.54
   D-Erythrose 4-phosphate + H2O + Phosphoenolpyruvate -> 2-Dehydro-3-deoxy-D-arabino-heptonate 7-phosphate + Phosphate  (cytosol)
   Genes: k79_177_90
   Rhea 14717, 14718; KEGG R01826; MetaNetX MNXR97218

2. 3-dehydroquinate synthase, EC 4.2.3.4
   2-Dehydro-3-deoxy-D-arabino-heptonate 7-phosphate -> 3-Dehydroquinate + Phosphate  (cytosol)
   Genes: k79_183_159 or k79_21_17
   Rhea 21968, 21969; KEGG R03083; MetaNetX MNXR97447

3. 3-dehydroquinate dehydratase, irreversible, EC 4.2.1.10
   3-Dehydroquinate -> 3-Dehydroshikimate + H2O  (cytosol)
   Genes: k79_142_17 or k79_21_17 or k79_73_7
   Rhea 21096, 21097; KEGG R03084; MetaNetX MNXR97449

4. Shikimate dehydrogenase, EC 1.1.1.25, 1.1.1.282
   3-Dehydroshikimate + H+ + NADPH <-> NADP+ + Shikimate  (cytosol)
   Genes: k79_18_56 or k79_21_17
   Rhea 17737, 17738; KEGG R02413; MetaNetX MNXR104378

5. Shikimate kinase, EC 2.7.1.71
   ATP + Shikimate -> ADP + H+ + Shikimate 5-phosphate  (cytosol)
   Genes: k79_183_159 or k79_21_17
   Rhea 13121, 13122; KEGG R02412; MetaNetX MNXR104379

6. 3-phosphoshikimate 1-carboxyvinyltransferase, EC 2.5.1.19
   Phosphoenolpyruvate + Shikimate 5-phosphate <-> 5-O-(1-Carboxyvinyl)-3-phosphoshikimate + Phosphate  (cytosol)
   Genes: k79_21_17 or k79_21_18
   Rhea 21256, 21257; KEGG R03460; MetaNetX MNXR103226

7. Chorismate synthase, EC 4.2.3.5
   5-O-(1-Carboxyvinyl)-3-phosphoshikimate -> Chorismate + Phosphate  (cytosol)
   Genes: k79_21_16
   Rhea 21020, 21021; KEGG R01714; MetaNetX MNXR96709

8. Chorismate mutase, EC 5.4.99.5
   Chorismate -> Prephenate  (cytosol)
   Genes: k79_177_90
   Rhea 13897, 13898; KEGG R01715; MetaNetX MNXR96708

9. Prephenate dehydrogenase, EC 1.3.1.12
   NAD+ + Prephenate -> 3-(4-Hydroxyphenyl)pyruvate + CO2 + NADH  (cytosol)
   Genes: k79_21_18
   Rhea 13869, 13870; KEGG R01728; MetaNetX MNXR103121

10. Tyrosine transaminase, EC 2.6.1.1, 2.6.1.5, 2.6.1.57, 2.6.1.9
   2-Oxoglutarate + L-Tyrosine <-> 3-(4-Hydroxyphenyl)pyruvate + L-Glutamate  (cytosol)
   Genes: k79_145_121 or k79_183_24 or k79_62_20 or k79_80_15
   Rhea 15093, 15094; KEGG R00734; MetaNetX MNXR105000

11. Tyrosine transaminase  irreversible, EC 2.6.1.1, 2.6.1.5, 2.6.1.57, 2.6.1.9
   3-(4-Hydroxyphenyl)pyruvate + L-Glutamate -> 2-Oxoglutarate + L-Tyrosine  (cytosol)
   Genes: k79_145_121 or k79_80_124
   Rhea 15093, 15094; KEGG R00734; MetaNetX MNXR105000

12. Phenylalanine transaminase, EC 2.6.1.1, 2.6.1.5, 2.6.1.57, 2.6.1.9
   2-Oxoglutarate + L-Phenylalanine <-> L-Glutamate + Phenylpyruvate  (cytosol)
   Genes: k79_145_121 or k79_183_24 or k79_62_20 or k79_80_124 or k79_80_15
   Rhea 25152, 25153; KEGG R00694; MetaNetX MNXR126234

13. Prephenate dehydratase, EC 4.2.1.51, 4.2.1.91
   H+ + Prephenate -> CO2 + H2O + Phenylpyruvate  (cytosol)
   Genes: k79_177_90
   Rhea 21648, 21649; KEGG R01373; MetaNetX MNXR126086

14. Anthranilate phosphoribosyltransferase, EC 2.4.2.18
   Anthranilate + 5-Phospho-alpha-D-ribose 1-diphosphate -> Diphosphate + N-(5-Phospho-D-ribosyl)anthranilate  (cytosol)
   Rhea 11768, 11769; KEGG R01073; MetaNetX MNXR95842

15. Phosphoribosylanthranilate isomerase (irreversible), EC 5.3.1.24
   N-(5-Phospho-D-ribosyl)anthranilate -> 1-(2-Carboxyphenylamino)-1-deoxy-D-ribulose 5-phosphate  (cytosol)
   Rhea 21540, 21541; KEGG R03509; MetaNetX MNXR103156

16. Indole-3-glycerol-phosphate synthase, EC 4.1.1.48
   1-(2-Carboxyphenylamino)-1-deoxy-D-ribulose 5-phosphate + H+ -> C'-(3-Indolyl)-glycerol 3-phosphate + CO2 + H2O  (cytosol)
   Rhea 23476, 23477; KEGG R03508; MetaNetX MNXR100814

17. Tryptophan synthase (indoleglycerol phosphate), EC 4.2.1.20
   C'-(3-Indolyl)-glycerol 3-phosphate + L-Serine -> Glyceraldehyde 3-phosphate + H2O + L-Tryptophan  (cytosol)
   Rhea 10532, 10533; KEGG R02722; MetaNetX MNXR104343

Subsystem: Tyrosine, Tryptophan, and Phenylalanine Metabolism